# Cardiolipin Biosynthesis CL(18:2(9Z,11Z)/16:0/18:2(9Z,11Z)/16:0) (SMP0216428)

Organism: Homo sapiens
Category: Metabolic

## Summary
Cardiolipin (CL) is an important component of the inner mitochondrial membrane where it constitutes about 20% of the total lipid composition. It is essential for the optimal function of numerous enzymes that are involved in mitochondrial energy metabolism (Wikipedia). Cardiolipin biosynthesis occurs mainly in the mitochondria, but there also exists an alternative synthesis route for CDP-diacylglycerol that takes place in the endoplasmic reticulum. This second route may supplement this pathway. All membrane-localized enzymes are coloured dark green in the image. First, dihydroxyacetone phosphate (or glycerone phosphate) from glycolysis is used by the cytosolic enzyme glycerol-3-phosphate dehydrogenase [NAD(+)] to synthesize sn-glycerol 3-phosphate. Second, the mitochondrial outer membrane enzyme glycerol-3-phosphate acyltransferase esterifies an acyl-group to the sn-1 position of sn-glycerol 3-phosphate to form 1-acyl-sn-glycerol 3-phosphate (lysophosphatidic acid or LPA). Third, the enzyme 1-acyl-sn-glycerol-3-phosphate acyltransferase converts LPA into phosphatidic acid (PA or 1,2-diacyl-sn-glycerol 3-phosphate) by esterifying an acyl-group to the sn-2 position of the glycerol backbone. PA is then transferred to the inner mitochondrial membrane to continue cardiolipin synthesis. Fourth, magnesium-dependent phosphatidate cytidylyltransferase catalyzes the conversion of PA into CDP-diacylglycerol. Fifth, CDP-diacylglycerol--glycerol-3-phosphate 3-phosphatidyltransferase synthesizes phosphatidylglycerophosphate (PGP). Sixth, phosphatidylglycerophosphatase and protein-tyrosine phosphatase dephosphorylates PGP to form phosphatidylglycerol (PG). Last, cardiolipin synthase catalyzes the synthesis of cardiolipin by transferring a phosphatidyl group from a second CDP-diacylglycerol to PG. It requires a divalent metal cation cofactor.

## Reactions among these elements
1. Dihydroxyacetone phosphate + NADH => Glycerol 3-phosphate + NAD; catalysed by Glycerol-3-phosphate dehydrogenase [NAD(+)], cytoplasmic (GPD1)

## Proteins
Glycerol-3-phosphate dehydrogenase [NAD(+)], cytoplasmic (GPD1, P21695); 1-Acyl-sn-glycerol-3-phosphate acyltransferase epsilon (AGPAT5, Q9NUQ2); Phosphatidate cytidylyltransferase 2 (CDS2, O95674); CDP-diacylglycerol--glycerol-3-phosphate 3-phosphatidyltransferase, mitochondrial (PGS1, Q32NB8); Phosphatidylglycerophosphatase and protein-tyrosine phosphatase 1 (PTPMT1, Q8WUK0); Cardiolipin synthase (CRLS1, Q9UJA2); Glycerol-3-phosphate acyltransferase

## Genes in the diagram
GPAM

## Metabolites
(9Z,11Z)-Octadecadienoyl-CoA; Coenzyme A; Cytidine monophosphate; Cytidine triphosphate; Dihydroxyacetone phosphate; Glycerol 3-phosphate; Hydrogen Ion; NAD; NADH; PG(16:0/16:0); Phosphate; Pyrophosphate; Water

## References
PMID 16678169, PMID 21173190, PMID 22409430, PMID 18238778, PMID 16460752, PMID 24549054, PMID 7772607, PMID 14702039, PMID 17974005